Cardiolipin Biosynthesis CL(i-14:0/i-15:0/a-17:0/i-16:0)[rac] (PW599067)

Organism: Bos taurus
Category: Metabolic
Propagated by homology from PW449962

Summary
Cardiolipin (CL) is an important component of the inner mitochondrial membrane where it constitutes about 20% of the total lipid composition. It is essential for the optimal function of numerous enzymes that are involved in mitochondrial energy metabolism (Wikipedia). Cardiolipin biosynthesis occurs mainly in the mitochondria, but there also exists an alternative synthesis route for CDP-diacylglycerol that takes place in the endoplasmic reticulum. This second route may supplement this pathway. All membrane-localized enzymes are coloured dark green in the image. First, dihydroxyacetone phosphate (or glycerone phosphate) from glycolysis is used by the cytosolic enzyme glycerol-3-phosphate dehydrogenase [NAD(+)] to synthesize sn-glycerol 3-phosphate. Second, the mitochondrial outer membrane enzyme glycerol-3-phosphate acyltransferase esterifies an acyl-group to the sn-1 position of sn-glycerol 3-phosphate to form 1-acyl-sn-glycerol 3-phosphate (lysophosphatidic acid or LPA). Third, the enzyme 1-acyl-sn-glycerol-3-phosphate acyltransferase converts LPA into phosphatidic acid (PA or 1,2-diacyl-sn-glycerol 3-phosphate) by esterifying an acyl-group to the sn-2 position of the glycerol backbone. PA is then transferred to the inner mitochondrial membrane to continue cardiolipin synthesis. Fourth, magnesium-dependent phosphatidate cytidylyltransferase catalyzes the conversion of PA into CDP-diacylglycerol. Fifth, CDP-diacylglycerol--glycerol-3-phosphate 3-phosphatidyltransferase synthesizes phosphatidylglycerophosphate (PGP). Sixth, phosphatidylglycerophosphatase and protein-tyrosine phosphatase dephosphorylates PGP to form phosphatidylglycerol (PG). Last, cardiolipin synthase catalyzes the synthesis of cardiolipin by transferring a phosphatidyl group from a second CDP-diacylglycerol to PG. It requires a divalent metal cation cofactor.

Proteins
Glycerol-3-phosphate dehydrogenase [NAD(+)], cytoplasmic (GPD1, Q5EA88); Glycerol-3-phosphate dehydrogenase [NAD(+)], cytoplasmic (GPD1, Q2HJE6); Phosphatidate cytidylyltransferase 2 (CDS2, A0JNC1); CDP-diacylglycerol--glycerol-3-phosphate 3-phosphatidyltransferase, mitochondrial (PGS1, Q2KJ28); Glycerol-3-phosphate acyltransferase; 1-Acyl-sn-glycerol-3-phosphate acyltransferase epsilon; Phosphatidylglycerophosphatase and protein-tyrosine phosphatase 1; Cardiolipin synthase

Genes in the diagram
GPAM, AGPAT4, PTPMT1, CRLS1

Metabolites
CDP-DG(a-17:0/i-16:0); CDP-DG(i-14:0/i-15:0); Coenzyme A; Cytidine monophosphate; Cytidine triphosphate; Dihydroxyacetone phosphate; Glycerol 3-phosphate; Hydrogen Ion; Isopentadecanoyl-CoA; Isotetradecanoyl-CoA; LysoPA(i-14:0/0:0); NAD; NADH; PA(i-14:0/i-15:0); PG(16:0/16:0); PGP(i-14:0/i-15:0); Phosphate; Pyrophosphate; Water

Reactions among these elements
1. Dihydroxyacetone phosphate + NADH => Glycerol 3-phosphate + NAD; catalysed by Glycerol-3-phosphate dehydrogenase [NAD(+)], cytoplasmic (GPD1)
2. Isotetradecanoyl-CoA + Glycerol 3-phosphate => Coenzyme A + LysoPA(i-14:0/0:0); catalysed by Glycerol-3-phosphate acyltransferase
3. LysoPA(i-14:0/0:0) + Isopentadecanoyl-CoA => PA(i-14:0/i-15:0) + Coenzyme A; catalysed by 1-Acyl-sn-glycerol-3-phosphate acyltransferase epsilon
4. Cytidine triphosphate + PA(i-14:0/i-15:0) => Pyrophosphate + CDP-DG(i-14:0/i-15:0); catalysed by Phosphatidate cytidylyltransferase 2
5. CDP-DG(i-14:0/i-15:0) + Glycerol 3-phosphate => PGP(i-14:0/i-15:0) + Cytidine monophosphate; catalysed by CDP-diacylglycerol--glycerol-3-phosphate 3-phosphatidyltransferase, mitochondrial